One subsystem of bsubtilis (hollowjellyfish0405/GEM-Analysis-gapseq-AlphaGEM-Zebrafish), a genome-scale metabolic model of an organism or community that the file does not name: 4 reactions and 2 genes.

1. Urate:oxygen oxidoreductase, EC 1.7.3.3
   H2O + O2 + Urate <-> H2O2 + 5-Hydroxyisourate  (cytosol)
   Genes: sp_O32141_O32141

2. 5-Hydroxyisourate amidohydrolase, EC 3.5.2.17
   H2O + 5-Hydroxyisourate -> H+ + 5-Hydroxy-2-oxo-4-ureido-2,5-dihydro-1H-imidazole-5-carboxylate  (cytosol)
   Genes: sp_O32142_O32142

3. uricase, EC 1.7.3.3
   2 H2O + O2 + Urate -> H+ + CO2 + H2O2 + Allantoin  (cytosol)
   Genes: sp_O32141_O32141

4. R07981, EC 1.7.3.3
   2 H2O + O2 + 1,3,7-Trimethyluric acid -> CO2 + H2O2 + 3,6,8-Trimethylallantoin  (cytosol)
   Genes: sp_O32141_O32141

Subsystem: urate conversion to allantoin I